Model Exported from COBRA Toolbox (emilpaulitz/PCM): MetaCyc:L-histidine biosynthesis
Organism: an organism or community that the file does not name
8 reactions and 7 genes.

1. 1-(5-phospho-D-ribosyl)-ATP:diphosphate phospho-alpha-D-ribosyl-transferase, EC 2.4.2.17
   Diphosphate, Pyrophosphate + 1-(5-Phospho-D-ribosyl)-ATP <-> Adenosine 5-triphosphate + 6 H+, proton + 5-Phosphoribosyl 1-pyrophosphate  (chloroplast)
   Genes: ATTaz_0_1G18550 or ATTaz_0_1G51600

2. 5-Amino-2-oxopentanoate:2-oxoglutarate aminotransferase, EC 2.6.1.9
   alpha-Ketoglutarate, 2-Oxoglutarate + H+, proton + L-Histidinol phosphate <-> Glutamate + 3-(Imidazol-4-yl)-2-oxopropyl phosphate  (chloroplast)
   Genes: ATTaz_0_1G63380

3. L-histidinol-phosphate phosphohydrolase, EC 3.1.3.15
   H2O, water + L-Histidinol phosphate -> Orthophosphate + 2 H+, proton + L-histidinol  (chloroplast)

4. D-erythro-1-(Imidazol-4-yl)glycerol 3-phosphate hydro-lyase, EC 4.2.1.19
   D-erythro-1-(Imidazol-4-yl)glycerol 3-phosphate -> H2O, water + 3-(Imidazol-4-yl)-2-oxopropyl phosphate  (chloroplast)
   Genes: ATTaz_0_3G31680 or ATTaz_0_4G22090

5. Phosphoribosyl-ATP pyrophosphohydrolase, EC 3.6.1.31
   H2O, water + 1-(5-Phospho-D-ribosyl)-ATP -> Diphosphate, Pyrophosphate + 3 H+, proton + Phosphoribosyl-AMP  (chloroplast)
   Genes: ATTaz_0_1G38040

6. 1-(5-phospho-D-ribosyl)-AMP 1,6-hydrolase, EC 3.5.4.19
   H2O, water + Phosphoribosyl-AMP -> 5-(5-Phospho-D-ribosylaminoformimino)-1-(5-phosphoribosyl)-imidazole-4-carboxamide  (chloroplast)
   Genes: ATTaz_0_1G38040

7. N-(5'-phospho-D-ribosylformimino)-5-amino-1- (5''-phospho-D-ribosyl)-4-imidazolecarboxamide ketol-isomerase;, EC 5.3.1.16
   5-(5-Phospho-D-ribosylaminoformimino)-1-(5-phosphoribosyl)-imidazole-4-carboxamide -> N-(5'-Phospho-D-1'-ribulosylformimino)-5-amino-1-(5''-phospho-D-ribosyl)-4-imidazolecarboxamide  (chloroplast)

8. 5-[(5-phospho-1-deoxy-D-ribulos-1-ylamino)methylideneamino]-1-(5-phospho-beta-D-ribosyl)imidazole-4-carboxamide D-erythro-1-(imidazol-4-yl)glycerol 3-phosphate-lyase (L-glutamine-hydrolysing; 5-amino-1-(5-phospho-beta-D-ribosyl)imidazole-4-carboxamide-forming), EC 4.3.2.10
   Glutamine + N-(5'-Phospho-D-1'-ribulosylformimino)-5-amino-1-(5''-phospho-D-ribosyl)-4-imidazolecarboxamide -> Glutamate + 3 H+, proton + D-erythro-1-(Imidazol-4-yl)glycerol 3-phosphate + 5-amino-1-(5-phospho-D-ribosyl)imidazole-4-carboxamide  (chloroplast)
   Genes: ATTaz_0_4G34020